One subsystem of B_fragilis_NCTC9343 (cumbof/muODE), a genome-scale metabolic model of an organism or community that the file does not name: 3 reactions and 2 genes.

1. pyruvate:thiamin diphosphate acetaldehydetransferase (decarboxylating), EC 2.2.1.6
   Pyruvate + H+ + TPP → CO2 + 2-Hydroxyethyl-ThPP  (cytosol)
   Genes: NC_003228_3_3151 or NC_003228_3_3490
   KEGG R00014; MetaNetX MNXR102428

2. 4-Methyl-2-oxopentanoate decarboxylase, EC 4.1.1.72
   H+ + 4MOP → CO2 + 3-Methylbutanal  (cytosol)
   MetaNetX MNXR95033

3. pyruvate decarboxylase (acetoin-forming)
   Pyruvate + H+ + Acetaldehyde → CO2 + ACTN  (cytosol)
   Genes: NC_003228_3_3151
   MetaNetX MNXR123129

Genes: NC_003228_3_3151, NC_003228_3_3490

Subsystem: pyruvate fermentation to acetoin III